Reactions with no subsystem in Lactobacillus crispatus (part 1 of 2)
Subsystem of Lactobacillus crispatus 125-2-CHN (Tjmoutinho/Lactobacillus), a genome-scale metabolic model of Lactobacillus crispatus. It holds 252 reactions and 181 genes.

1. N-Acyl-L-aspartate amidohydrolase, EC 3.5.1.15
   H2O + N-Acyl-L-aspartate <=> L-Aspartate + Carboxylic acid  (cytosol)
   Genes: 575595_._3_._peg_._395

2. aminopeptidase, EC 3.4.13.18
   H2O + gly-asp-L <=> Glycine + L-Aspartate  (cytosol)
   Genes: 575595_._3_._peg_._1943 or 575595_._3_._peg_._564

3. Gly-Phe aminopeptidase, EC 3.4.11.2
   H2O + Gly-Phe <=> Glycine + L-Phenylalanine  (cytosol)
   Genes: 575595_._3_._peg_._1943 or 575595_._3_._peg_._564

4. aminopeptidase, EC 3.4.13.18
   H2O + L-alanylglycine <=> Glycine + L-Alanine  (cytosol)
   Genes: 575595_._3_._peg_._1943 or 575595_._3_._peg_._564

5. Gly-Try aminopeptidase, EC 3.4.11.2
   H2O + Gly-Tyr <=> Glycine + L-Tyrosine  (cytosol)
   Genes: 575595_._3_._peg_._1943 or 575595_._3_._peg_._564

6. aminopeptidase, EC 3.4.13.18
   H2O + Gly-Gln <=> Glycine + L-Glutamine  (cytosol)
   Genes: 575595_._3_._peg_._1943 or 575595_._3_._peg_._564

7. Gly-Cys aminopeptidase, EC 3.4.11.2
   H2O + Gly-Cys <=> Glycine + L-Cysteine  (cytosol)
   Genes: 575595_._3_._peg_._1943 or 575595_._3_._peg_._564

8. methionyl aminopeptidase
   H2O + gly-glu-L <=> L-Glutamate + Glycine  (cytosol)
   Genes: 575595_._3_._peg_._1943 or 575595_._3_._peg_._564

9. 10-Formyltetrahydrofolate:L-glutamate ligase (ADP-forming), EC 6.3.2.12, 6.3.2.17
   ATP + L-Glutamate + 10-Formyltetrahydrofolate => ADP + Phosphate + H+ + 10-Formyl-THF-L-glutamate  (cytosol)
   Genes: 575595_._3_._peg_._935 and 575595_._3_._peg_._935

10. methionyl aminopeptidase
   H2O + ala-L-glu-L <=> L-Glutamate + L-Alanine  (cytosol)
   Genes: 575595_._3_._peg_._1943 or 575595_._3_._peg_._564

11. 4-Hydroxy-L-glutamate:2-oxoglutarate aminotransferase, EC 2.6.1.23
   2-Oxoglutarate + 4-Hydroxy-L-glutamate <=> L-Glutamate + 4-Hydroxy-2-oxoglutarate  (cytosol)
   Genes: 575595_._3_._peg_._731

12. ATP:L-glutamate 1-phosphotransferase, EC 2.7.2.13
   ATP + L-Glutamate + H+ <=> ADP + L-Glutamyl 1-phosphate  (cytosol)
   Genes: 575595_._3_._peg_._268

13. GramPositiveBiomass auto biomass
   41.2914 ATP + 0.00793966 NAD + 0.00793966 NADP + 0.00793966 CoA + 0.00793966 FAD + 0.00793966 Pyridoxal phosphate + 0.00793966 S-Adenosyl-L-methionine + 0.261005 L-Glutamate + 0.00793966 Heme + 0.00793966 Mn2+ + 0.409331 Glycine + 0.00793966 Zn2+ + 0.267561 L-Alanine + 0.0424026 GTP + 0.323695 L-Lysine + 0.148326 L-Aspartate + 0.00793966 GSH + 0.00793966 Sulfate + 0.193398 L-Arginine + 0.0261242 CTP + 0.261005 L-Glutamine + 0.216753 L-Serine + 0.00793966 TPP + 0.00793966 Cu2+ + 0.113498 L-Methionine + 0.0282247 UTP + 0.00793966 Ca2+ + 0.0544956 L-Tryptophan + 0.176189 L-Phenylalanine + 41.257 H+ + 0.11104 L-Tyrosine + 0.056954 L-Cysteine + 0.00793966 Tetrahydrofolate + 0.00793966 Cl- + 0.34746 L-Leucine + 0.0170132 dATP + 0.00793966 Putrescine + 0.0819482 L-Histidine + 0.161028 L-Proline + 0.148326 L-Asparagine + 0.00793966 Co2+ + 0.307716 L-Valine + 0.186842 L-Threonine + 0.00793966 Calomide + 0.00793966 10-Formyltetrahydrofolate + 0.00793966 K+ + 0.00793966 Riboflavin + 0.00986389 dGTP + 0.00793966 Mg + 0.00793966 Spermidine + 0.270429 L-Isoleucine + 0.00793966 5-Methyltetrahydrofolate + 0.00986389 dCTP + 0.0170132 TTP + 0.00793966 Siroheme + 0.00180606 Bactoprenyl diphosphate + 0.00793966 Fe2+ + 0.00793966 fe3 + 0.00180606 tcam + 0.00793966 ACP + 0.00793966 2-Demethylmenaquinone 8 + 0.00793966 Menaquinone 8 + 0.00858713 phosphatidylethanolamine dioctadecanoyl + 0.00858713 Phosphatidylglycerol dioctadecanoyl + 0.00793966 Ubiquinone-8 + 0.00180606 Peptidoglycan polymer (n subunits) + 0.00180606 glycerol teichoic acid (n=45), linked, unsubstituted + 0.00180606 glycerol teichoic acid (n=45), linked, D-ala substituted + 0.00180606 glycerol teichoic acid (n=45), linked, glucose substituted + 0.00858713 Diisoheptadecanoylphosphatidylethanolamine + 0.00858713 Dianteisoheptadecanoylphosphatidylethanolamine + 0.00858713 Diisoheptadecanoylphosphatidylglycerol + 0.00858713 Dianteisoheptadecanoylphosphatidylglycerol + 0.00180606 Stearoyllipoteichoic acid (n=24), linked, unsubstituted + 0.00180606 Isoheptadecanoyllipoteichoic acid (n=24), linked, unsubstituted + 0.00180606 Anteisoheptadecanoyllipoteichoic acid (n=24), linked, unsubstituted + 0.00180606 Stearoyllipoteichoic acid (n=24), linked, glucose substituted + 0.00180606 Isoheptadecanoyllipoteichoic acid (n=24), linked, glucose substituted + 0.00180606 Anteisoheptadecanoyllipoteichoic acid (n=24), linked, glucose substituted + 0.00180606 Stearoyllipoteichoic acid (n=24), linked, N-acetyl-D-glucosamine + 0.00180606 Isoheptadecanoyllipoteichoic acid (n=24), linked, N-acetyl-D-glucosamine + 0.00180606 Anteisoheptadecanoyllipoteichoic acid (n=24), linked, N-acetyl-D-glucosamine + 0.00180606 Stearoyllipoteichoic acid (n=24), linked, D-alanine substituted + 0.00180606 Isoheptadecanoyllipoteichoic acid (n=24), linked, D-alanine substituted + 0.00180606 Anteisoheptadecanoyllipoteichoic acid (n=24), linked, D-alanine substituted + 0.00858713 Stearoylcardiolipin (B. subtilis) + 0.00858713 Isoheptadecanoylcardiolipin (B. subtilis) + 0.00858713 Anteisoheptadecanoylcardiolipin (B. subtilis) + Protein biosynthesis + DNA replication + RNA transcription => 45.354 H2O + 41.257 ADP + 41.2491 Phosphate + 0.1849 PPi + 0.00793966 Dimethylbenzimidazole + 0.00793966 Cobinamide + Biomass + 0.00793966 apo-ACP + 0.00722423 Peptidoglycan polymer (n-1 subunits)  (cytosol)

14. Peptidoglycan subunit synthesis
   Undecaprenyl-diphospho-N-acetylmuramoyl--N-acetylglucosamine-L-ala-D-glu-meso-2-6-diaminopimeloyl-D-ala-D-ala + Peptidoglycan polymer (n-1 subunits) <=> Bactoprenyl diphosphate + Peptidoglycan polymer (n subunits)  (cytosol)
   Genes: 575595_._3_._peg_._407 or 575595_._3_._peg_._876

15. Teichoic acid (unsubstituted) export, EC 3.6.3.40
   Prenol-45n teichoic acid + Peptidoglycan polymer (n-1 subunits) => H+ + Undecaprenylphosphate + glycerol teichoic acid (n=45), linked, unsubstituted  (cytosol)

16. Teichoic acid (glucose substituted) export, EC 3.6.3.40
   Prenol-45n teichoic acid-glucose substituted + Peptidoglycan polymer (n-1 subunits) => H+ + Undecaprenylphosphate + glycerol teichoic acid (n=45), linked, glucose substituted  (cytosol)

17. Teichoic acid (D-alanine substituted) export, EC 3.6.3.40
   Prenol-45n teichoic acid-alanine substituted + Peptidoglycan polymer (n-1 subunits) => H+ + Undecaprenylphosphate + glycerol teichoic acid (n=45), linked, D-ala substituted  (cytosol)

18. methionyl aminopeptidase
   H2O + ala-L-Thr-L <=> L-Alanine + L-Threonine  (cytosol)
   Genes: 575595_._3_._peg_._1943 or 575595_._3_._peg_._564

19. aminopeptidase, EC 3.4.13.18
   H2O + Ala-Gln <=> L-Alanine + L-Glutamine  (cytosol)
   Genes: 575595_._3_._peg_._1943 or 575595_._3_._peg_._564

20. aminopeptidase, EC 3.4.13.18
   H2O + ala-L-asp-L <=> L-Alanine + L-Aspartate  (cytosol)
   Genes: 575595_._3_._peg_._1943 or 575595_._3_._peg_._564

21. aminopeptidase, EC 3.4.13.18
   H2O + Ala-His <=> L-Alanine + L-Histidine  (cytosol)
   Genes: 575595_._3_._peg_._1943 or 575595_._3_._peg_._564

22. methionyl aminopeptidase
   H2O + H+ + met-L-ala-L <=> L-Alanine + L-Methionine  (cytosol)
   Genes: 575595_._3_._peg_._1943 or 575595_._3_._peg_._564

23. aminopeptidase, EC 3.4.13.18
   H2O + Gly-Met <=> Glycine + L-Methionine  (cytosol)
   Genes: 575595_._3_._peg_._1943 or 575595_._3_._peg_._564

24. Gly-Leu aminopeptidase, EC 3.4.11.2
   H2O + Gly-Leu <=> Glycine + L-Leucine  (cytosol)
   Genes: 575595_._3_._peg_._1943 or 575595_._3_._peg_._564

25. Glycodeoxycholate amidohydrolase, EC 3.5.1.24
   H2O + Glycodeoxycholate <=> Glycine + Deoxycholate  (cytosol)
   Genes: 575595_._3_._peg_._2027

26. methionyl aminopeptidase
   H2O + gly-asn-L <=> Glycine + L-Asparagine  (cytosol)
   Genes: 575595_._3_._peg_._1943 or 575595_._3_._peg_._564

27. Taurodeoxycholate amidohydrolase, EC 3.5.1.24
   H2O + Taurodeoxycholate <=> Taurine + Deoxycholate  (cytosol)
   Genes: 575595_._3_._peg_._2027

28. thiazole phosphate synthesis
   ATP + L-Tyrosine + L-Cysteine + 1-deoxy-D-xylulose5-phosphate => H2O + CO2 + PPi + AMP + L-Alanine + 2 H+ + 4-Methyl-5--2-phosphoethyl-thiazole + 4-Hydroxy-benzylalcohol  (cytosol)
   Genes: 575595_._3_._peg_._962

29. O-Acylcarnitine acylhydrolase, EC 3.1.1.28
   H2O + O-Acylcarnitine <=> Carboxylic acid + H+ + Carnitine  (cytosol)
   Genes: 575595_._3_._peg_._88

30. rxn07056, EC 3.5.1.1, 3.5.1.12, 3.5.1.19
   H2O + Amide <=> NH3 + Carboxylic acid  (cytosol)
   Genes: 575595_._3_._peg_._37

31. isohexadecanoyl-lipoteichoic acid synthesis (n=24), linked, unsubstituted, EC 2.7.8.12
   24 CDPglycerol + Diglucosyl-1,2 diisohexadecanoylglycerol <=> 24 CMP + 24 H+ + Isohexadecanoyllipoteichoic acid (n=24), linked, unsubstituted  (cytosol)
   Genes: 575595_._3_._peg_._2031

32. isohexadecanoyl-lipoteichoic acid synthesis (n=24), unlinked, D-alanine substituted
   24 ATP + 24 D-Alanine + Isohexadecanoyllipoteichoic acid (n=24), linked, unsubstituted => 24 PPi + 24 AMP + 48 H+ + Isohexadecanoyllipoteichoic acid (n=24), linked, D-alanine substituted  (cytosol)
   Genes: 575595_._3_._peg_._1105

33. isohexadecanoyl-lipoteichoic acid synthesis (n=24), linked, glucose substituted, EC 2.4.1.52
   24 UDP-glucose + Isohexadecanoyllipoteichoic acid (n=24), linked, unsubstituted <=> 24 UDP + Isohexadecanoyllipoteichoic acid (n=24), linked, glucose substituted  (cytosol)
   Genes: 575595_._3_._peg_._2036

34. DNA replication
   => DNA replication  (cytosol)
   Genes: (575595_._3_._peg_._1398 or 575595_._3_._peg_._187) and (575595_._3_._peg_._201 or 575595_._3_._peg_._768) and 575595_._3_._peg_._1030 and 575595_._3_._peg_._1455 and 575595_._3_._peg_._1457 and 575595_._3_._peg_._1458 and 575595_._3_._peg_._1461 and 575595_._3_._peg_._1462 and 575595_._3_._peg_._1757 and 575595_._3_._peg_._1765 and 575595_._3_._peg_._193 and 575595_._3_._peg_._194 and 575595_._3_._peg_._2026 and 575595_._3_._peg_._293 and 575595_._3_._peg_._366 and 575595_._3_._peg_._367 and 575595_._3_._peg_._529 and 575595_._3_._peg_._551 and 575595_._3_._peg_._833

35. ATP:D-ribose-5-phosphate 1-phosphotransferase, EC 2.7.1.18
   ATP + H+ + ribose-5-phosphate <=> ADP + Ribose 1,5-bisphosphate  (cytosol)
   Genes: 575595_._3_._peg_._897

36. isohexadecanoyl-phosphatidate cytidylyltransferase, EC 2.7.7.41
   CTP + 1,2-diisohexadecanoyl-sn-glycerol 3-phosphate <=> PPi + H+ + CDP-1,2-diisohexadecanoylglycerol  (cytosol)
   Genes: 575595_._3_._peg_._498

37. isohexadecanoyl-CDPdiacylglycerol:sn-glycerol-3-phosphate 3-phosphatidyltransferase, EC 2.7.8.5
   Glycerol-3-phosphate + CDP-1,2-diisohexadecanoylglycerol <=> CMP + Diisohexadecanoylphosphatidylglycerophosphate  (cytosol)
   Genes: 575595_._3_._peg_._98

38. rxn03463, EC 2.4.99.8
   CMP-N-acetylneuraminate + GT1a <=> CMP + H+ + GQ1  (cytosol)
   Genes: 575595_._3_._peg_._557

39. Acylneuraminyl hydrolase, EC 3.2.1.18
   Neu5Ac + GT1b <=> H2O + GQ1  (cytosol)
   Genes: 575595_._3_._peg_._30

40. Lactose galactohydrolase, EC 3.2.1.108, 3.2.1.23
   H2O + LACT <=> D-Glucose + Galactose  (cytosol)
   Genes: 575595_._3_._peg_._694 or 575595_._3_._peg_._691 or 575595_._3_._peg_._695 or 575595_._3_._peg_._691

41. Maltodextrin glucosidase (maltopentaose)
   H2O + Maltopentaose <=> D-Glucose + Maltotetraose  (cytosol)
   Genes: 575595_._3_._peg_._1157

42. Maltodextrin glucosidase (maltohexaose)
   H2O + Maltohexaose <=> D-Glucose + Maltopentaose  (cytosol)
   Genes: 575595_._3_._peg_._1157

43. Maltodextrin glucosidase (maltotetraose)
   H2O + Maltotetraose <=> D-Glucose + Amylotriose  (cytosol)
   Genes: 575595_._3_._peg_._1157

44. D-glucose aldose-ketose-isomerase, EC 5.3.1.5
   D-Glucose <=> D-Fructose  (cytosol)
   Genes: 575595_._3_._peg_._738

45. ATP:D-fructose 6-phosphotransferase, EC 2.7.1.1, 2.7.1.4
   ATP + D-Fructose <=> ADP + H+ + D-fructose-6-phosphate  (cytosol)
   Genes: 575595_._3_._peg_._1447

46. ITP:D-fructose-6-phosphate 1-phosphotransferase, EC 2.7.1.11
   ITP + D-fructose-6-phosphate <=> H+ + IDP + D-fructose-1,6-bisphosphate  (cytosol)
   Genes: 575595_._3_._peg_._1508 or 575595_._3_._peg_._1509

47. UTP:D-fructose-6-phosphate 1-phosphotransferase, EC 2.7.1.11
   UTP + D-fructose-6-phosphate <=> UDP + H+ + D-fructose-1,6-bisphosphate  (cytosol)
   Genes: 575595_._3_._peg_._1508 or 575595_._3_._peg_._1509

48. ADP:D-fructose-6-phosphate 1-phosphotransferase, EC 2.7.1.146
   ADP + D-fructose-6-phosphate <=> AMP + 2 H+ + D-fructose-1,6-bisphosphate  (cytosol)
   Genes: 575595_._3_._peg_._1973

49. CTP:D-fructose-6-phosphate 1-phosphotransferase, EC 2.7.1.11
   CTP + D-fructose-6-phosphate <=> H+ + CDP + D-fructose-1,6-bisphosphate  (cytosol)
   Genes: 575595_._3_._peg_._1508 or 575595_._3_._peg_._1509

50. D-Mannitol-1-phosphate:NAD+ 5-oxidoreductase, EC 1.1.1.17
   NAD + D-mannitol-1-phosphate <=> NADH + H+ + D-fructose-6-phosphate  (cytosol)
   Genes: 575595_._3_._peg_._1924 or 575595_._3_._peg_._1924

51. D-mannose-6-phosphate aldose-ketose-isomerase, EC 5.3.1.8
   D-mannose-6-phosphate <=> D-fructose-6-phosphate  (cytosol)
   Genes: 575595_._3_._peg_._1336 or 575595_._3_._peg_._732

52. D-glucose-6-phosphate aldose-ketose-isomerase, EC 5.3.1.9
   D-glucose-6-phosphate <=> D-fructose-6-phosphate  (cytosol)
   Genes: 575595_._3_._peg_._738

53. Maltodextrin glucosidase (maltoheptaose)
   H2O + Maltoheptaose <=> D-Glucose + Maltohexaose  (cytosol)
   Genes: 575595_._3_._peg_._1157

54. beta-glucosidase (methyl-alpha-D-glucoside), EC 3.2.1.21
   H2O + alpha-Methyl-D-glucoside <=> D-Glucose + Methanol  (cytosol)
   Genes: 575595_._3_._peg_._30

55. beta-glucosidase, EC 3.2.1.21
   H2O + beta-Methylglucoside <=> D-Glucose + Methanol  (cytosol)
   Genes: 575595_._3_._peg_._30

56. Gal-beta1->3GalNAc-beta1->4Gal-beta1->4Glc-beta1->1'Cer galactohydrolase, EC 3.2.1.23
   H2O + GA1 <=> Galactose + GA2  (cytosol)
   Genes: 575595_._3_._peg_._691

57. rxn06752, EC 3.2.1.18
   H2O + GM2 <=> Neu5Ac + GA2  (cytosol)
   Genes: 575595_._3_._peg_._30

58. rxn06394, EC 3.2.1.18
   Neu5Ac + LacCer <=> H2O + GM3  (cytosol)
   Genes: 575595_._3_._peg_._30

59. rxn03467, EC 3.2.1.18
   H2O + GT1b <=> Neu5Ac + GD1b  (cytosol)
   Genes: 575595_._3_._peg_._30

60. rxn06760, EC 3.2.1.18
   Neu5Ac + GM1 <=> H2O + GD1a  (cytosol)
   Genes: 575595_._3_._peg_._30

61. rxn03185, EC 2.4.99.8
   CMP-N-acetylneuraminate + GD1a <=> CMP + H+ + GT1b  (cytosol)
   Genes: 575595_._3_._peg_._557

62. rxn06759, EC 2.4.99.8
   CMP-N-acetylneuraminate + GM1 <=> CMP + H+ + GD1b  (cytosol)
   Genes: 575595_._3_._peg_._557

63. ATP:nucleoside-phosphate phosphotransferase, EC 2.7.4.4
   ATP + Nucleoside phosphate <=> ADP + NDP  (cytosol)
   Genes: 575595_._3_._peg_._553

64. CDP-diacylglycerol synthetase (n-C14:1), EC 2.7.7.41
   CTP + 1,2-ditetradec-7-enoyl-sn-glycerol 3-phosphate <=> PPi + H+ + CDP-1,2-ditetradec-7-enoylglycerol  (cytosol)
   Genes: 575595_._3_._peg_._498

65. Phosphatidylglycerol synthase (n-C14:1), EC 2.7.8.5
   Glycerol-3-phosphate + CDP-1,2-ditetradec-7-enoylglycerol <=> CMP + Phosphatidylglycerophosphate ditetradec-7-enoyl  (cytosol)
   Genes: 575595_._3_._peg_._98

66. Glycerophosphodiester phosphodiesterase (Glycerophosphoglycerol), EC 3.1.4.46
   H2O + Glycerophosphoglycerol <=> H+ + Glycerol-3-phosphate + Glycerol  (cytosol)
   Genes: 575595_._3_._peg_._1812 or 575595_._3_._peg_._1825 or 575595_._3_._peg_._2052

67. isopentadecanoyl-CDPdiacylglycerol:sn-glycerol-3-phosphate 3-phosphatidyltransferase, EC 2.7.8.5
   Glycerol-3-phosphate + CDP-1,2-diisopentadecanoylglycerol <=> CMP + Diisopentadecanoylphosphatidylglycerophosphate  (cytosol)
   Genes: 575595_._3_._peg_._98

68. anteisopentadecanoyl-CDPdiacylglycerol:sn-glycerol-3-phosphate 3-phosphatidyltransferase, EC 2.7.8.5
   Glycerol-3-phosphate + CDP-1,2-dianteisopentadecanoylglycerol <=> CMP + Dianteisopentadecanoylphosphatidylglycerophosphate  (cytosol)
   Genes: 575595_._3_._peg_._98

69. Phosphatidylglycerol synthase (n-C16:0), EC 2.7.8.5
   Glycerol-3-phosphate + CDP-1,2-dihexadecanoylglycerol <=> CMP + Phosphatidylglycerophosphate dihexadecanoyl  (cytosol)
   Genes: 575595_._3_._peg_._98

70. Phosphatidylglycerol synthase (n-C18:1), EC 2.7.8.5
   Glycerol-3-phosphate + CDP-1,2-dioctadec-11-enoylglycerol <=> CMP + Phosphatidylglycerophosphate dioctadec-11-enoyl  (cytosol)
   Genes: 575595_._3_._peg_._98

71. Phosphatidylglycerol synthase (n-C18:0), EC 2.7.8.5
   Glycerol-3-phosphate + CDP-1,2-dioctadecanoylglycerol <=> CMP + Phosphatidylglycerophosphate dioctadecanoyl  (cytosol)
   Genes: 575595_._3_._peg_._98

72. anteisoheptadecanoyl-CDPdiacylglycerol:sn-glycerol-3-phosphate 3-phosphatidyltransferase, EC 2.7.8.5
   Glycerol-3-phosphate + CDP-1,2-dianteisoheptadecanoylglycerol <=> CMP + Dianteisoheptadecanoylphosphatidylglycerophosphate  (cytosol)
   Genes: 575595_._3_._peg_._98

73. anteisoheptadecanoyl-Phosphatidylglycerophosphate phosphohydrolase, EC 3.1.3.27
   H2O + Dianteisoheptadecanoylphosphatidylglycerophosphate => Phosphate + H+ + Dianteisoheptadecanoylphosphatidylglycerol  (cytosol)

74. anteisoheptadecanoyl-cardiolipin synthase
   2 Dianteisoheptadecanoylphosphatidylglycerol => Glycerol + Anteisoheptadecanoylcardiolipin (B. subtilis)  (cytosol)

75. Phosphatidylglycerol synthase (n-C14:0), EC 2.7.8.5
   Glycerol-3-phosphate + CDP-1,2-ditetradecanoylglycerol <=> CMP + Phosphatidylglycerophosphate ditetradecanoyl  (cytosol)
   Genes: 575595_._3_._peg_._98

76. isoheptadecanoyl-CDPdiacylglycerol:sn-glycerol-3-phosphate 3-phosphatidyltransferase, EC 2.7.8.5
   Glycerol-3-phosphate + CDP-1,2-diisoheptadecanoylglycerol <=> CMP + Diisoheptadecanoylphosphatidylglycerophosphate  (cytosol)
   Genes: 575595_._3_._peg_._98

77. isoheptadecanoyl-Phosphatidylglycerophosphate phosphohydrolase, EC 3.1.3.27
   H2O + Diisoheptadecanoylphosphatidylglycerophosphate => Phosphate + H+ + Diisoheptadecanoylphosphatidylglycerol  (cytosol)

78. isoheptadecanoyl-cardiolipin synthase
   2 Diisoheptadecanoylphosphatidylglycerol => Glycerol + Isoheptadecanoylcardiolipin (B. subtilis)  (cytosol)

79. isotetradecanoyl-CDPdiacylglycerol:sn-glycerol-3-phosphate 3-phosphatidyltransferase, EC 2.7.8.5
   Glycerol-3-phosphate + CDP-1,2-diisotetradecanoylglycerol <=> CMP + Diisotetradecanoylphosphatidylglycerophosphate  (cytosol)
   Genes: 575595_._3_._peg_._98

80. Phosphatidylglycerol synthase (n-C12:0), EC 2.7.8.5
   Glycerol-3-phosphate + CDP-1,2-didodecanoylglycerol <=> CMP + Phosphatidylglycerophosphate didodecanoyl  (cytosol)
   Genes: 575595_._3_._peg_._98

81. Phosphatidylglycerol synthase (n-C16:1), EC 2.7.8.5
   Glycerol-3-phosphate + CDP-1,2-dihexadec-9-enoylglycerol <=> CMP + Phosphatidylglycerophosphate dihexadec-9-enoyl  (cytosol)
   Genes: 575595_._3_._peg_._98

82. Lysophospholipase L2 (2-acylglycerophosphotidate, n-C18:0), EC 3.1.1.5
   2 H+ + Glycerol-3-phosphate + ocdca => H2O + 2-octadecanoyl-sn-glycerol 3-phosphate  (cytosol)

83. Phospholipase A1 (phosphatidate, n-C18:0) (periplasm), EC 3.1.1.32
   H+ + ocdca + 2-octadecanoyl-sn-glycerol 3-phosphate => H2O + 1,2-dioctadecanoyl-sn-glycerol 3-phosphate  (cytosol)

84. CDP-diacylglycerol synthetase (n-C18:0), EC 2.7.7.41
   CTP + 1,2-dioctadecanoyl-sn-glycerol 3-phosphate <=> PPi + H+ + CDP-1,2-dioctadecanoylglycerol  (cytosol)
   Genes: 575595_._3_._peg_._498

85. diacylglycerol kinase (n-C18:0), EC 2.7.1.107
   ADP + 1,2-dioctadecanoyl-sn-glycerol 3-phosphate => ATP + 1,2-Diacyl-sn-glycerol dioctadecanoyl  (cytosol)

86. stearoyl-UDP-glucosyltransferase (monoglucosyl)
   UDP-glucose + 1,2-Diacyl-sn-glycerol dioctadecanoyl => UDP + Monoglucosyl-1,2 distearoylglycerol  (cytosol)

87. stearoyl-UDP-glucosyltransferase (diglucosyl)
   UDP-glucose + Monoglucosyl-1,2 distearoylglycerol => UDP + Diglucosyl-1,2 distearoylglycerol  (cytosol)

88. stearoyl-lipoteichoic acid synthesis (n=24), linked, unsubstituted, EC 2.7.8.12
   24 CDPglycerol + Diglucosyl-1,2 distearoylglycerol <=> 24 CMP + 24 H+ + Stearoyllipoteichoic acid (n=24), linked, unsubstituted  (cytosol)
   Genes: 575595_._3_._peg_._2031

89. stearoyl-lipoteichoic acid synthesis (n=24), linked, glucose substituted, EC 2.4.1.52
   24 UDP-glucose + Stearoyllipoteichoic acid (n=24), linked, unsubstituted <=> 24 UDP + Stearoyllipoteichoic acid (n=24), linked, glucose substituted  (cytosol)
   Genes: 575595_._3_._peg_._2036

90. stearoyl-lipoteichoic acid synthesis (n=24), unlinked, D-alanine substituted
   24 ATP + 24 D-Alanine + Stearoyllipoteichoic acid (n=24), linked, unsubstituted => 24 PPi + 24 AMP + 48 H+ + Stearoyllipoteichoic acid (n=24), linked, D-alanine substituted  (cytosol)
   Genes: 575595_._3_._peg_._1105

91. stearoyl-lipoteichoic acid synthesis (n=24), linked, N-acetylglucosamine substituted, EC 2.7.8.-
   24 UDP-N-acetylglucosamine + Stearoyllipoteichoic acid (n=24), linked, unsubstituted => 24 UDP + Stearoyllipoteichoic acid (n=24), linked, N-acetyl-D-glucosamine  (cytosol)

92. isoheptadecanoyl-glycerol-3-phosphate O-acyltransferase, EC 2.3.1.15
   Glycerol-3-phosphate + fa11coa => CoA + 1-isoheptadecanoyl-sn-glycerol 3-phosphate  (cytosol)

93. isoheptadecanoyl-1-acylglycerol-3-phosphate O-acyltransferase, EC 2.3.1.51
   fa11coa + 1-isoheptadecanoyl-sn-glycerol 3-phosphate => CoA + H+ + 1,2-diisoheptadecanoyl-sn-glycerol 3-phosphate  (cytosol)

94. isoheptadecanoyl-phosphatidate cytidylyltransferase, EC 2.7.7.41
   CTP + 1,2-diisoheptadecanoyl-sn-glycerol 3-phosphate <=> PPi + H+ + CDP-1,2-diisoheptadecanoylglycerol  (cytosol)
   Genes: 575595_._3_._peg_._498

95. isoheptadecanoyl-CDPdiacylglycerol-serine O-phosphatidyltransferase, EC 2.7.8.8
   L-Serine + CDP-1,2-diisoheptadecanoylglycerol => CMP + 2 H+ + Diisoheptadecanoylphosphatidylserine  (cytosol)

96. isoheptadecanoyl-phosphatidylserine decarboxylase, EC 4.1.1.65
   2 H+ + Diisoheptadecanoylphosphatidylserine => CO2 + Diisoheptadecanoylphosphatidylethanolamine  (cytosol)

97. isoheptadecanoyl-Diacylglycerol kinase, EC 2.7.1.107
   ADP + 1,2-diisoheptadecanoyl-sn-glycerol 3-phosphate => ATP + 1,2-Diisoheptadecanoyl-sn-glycerol  (cytosol)

98. isoheptadecanoyl-UDP-glucosyltransferase (monoglucosyl)
   UDP-glucose + 1,2-Diisoheptadecanoyl-sn-glycerol => UDP + Monoglucosyl-1,2 diisoheptadecanoylglycerol  (cytosol)

99. isoheptadecanoyl-UDP-glucosyltransferase (diglucosyl)
   UDP-glucose + Monoglucosyl-1,2 diisoheptadecanoylglycerol => UDP + Diglucosyl-1,2 diisoheptadecanoylglycerol  (cytosol)

100. isoheptadecanoyl-lipoteichoic acid synthesis (n=24), linked, unsubstituted, EC 2.7.8.12
   24 CDPglycerol + Diglucosyl-1,2 diisoheptadecanoylglycerol <=> 24 CMP + 24 H+ + Isoheptadecanoyllipoteichoic acid (n=24), linked, unsubstituted  (cytosol)
   Genes: 575595_._3_._peg_._2031

101. isoheptadecanoyl-lipoteichoic acid synthesis (n=24), linked, glucose substituted, EC 2.4.1.52
   24 UDP-glucose + Isoheptadecanoyllipoteichoic acid (n=24), linked, unsubstituted <=> 24 UDP + Isoheptadecanoyllipoteichoic acid (n=24), linked, glucose substituted  (cytosol)
   Genes: 575595_._3_._peg_._2036

102. isoheptadecanoyl-lipoteichoic acid synthesis (n=24), unlinked, D-alanine substituted
   24 ATP + 24 D-Alanine + Isoheptadecanoyllipoteichoic acid (n=24), linked, unsubstituted => 24 PPi + 24 AMP + 48 H+ + Isoheptadecanoyllipoteichoic acid (n=24), linked, D-alanine substituted  (cytosol)
   Genes: 575595_._3_._peg_._1105

103. isoheptadecanoyl-lipoteichoic acid synthesis (n=24), linked, N-acetylglucosamine substituted, EC 2.7.8.-
   24 UDP-N-acetylglucosamine + Isoheptadecanoyllipoteichoic acid (n=24), linked, unsubstituted => 24 UDP + Isoheptadecanoyllipoteichoic acid (n=24), linked, N-acetyl-D-glucosamine  (cytosol)

104. anteisoheptadecanoyl-glycerol-3-phosphate O-acyltransferase, EC 2.3.1.15
   Glycerol-3-phosphate + fa12coa => CoA + 1-anteisoheptadecanoyl-sn-glycerol 3-phosphate  (cytosol)

105. anteisoheptadecanoyl-1-acylglycerol-3-phosphate O-acyltransferase, EC 2.3.1.51
   fa12coa + 1-anteisoheptadecanoyl-sn-glycerol 3-phosphate => CoA + H+ + 1,2-dianteisoheptadecanoyl-sn-glycerol 3-phosphate  (cytosol)

106. anteisoheptadecanoyl-phosphatidate cytidylyltransferase, EC 2.7.7.41
   CTP + 1,2-dianteisoheptadecanoyl-sn-glycerol 3-phosphate <=> PPi + H+ + CDP-1,2-dianteisoheptadecanoylglycerol  (cytosol)
   Genes: 575595_._3_._peg_._498

107. anteisoheptadecanoyl-CDPdiacylglycerol-serine O-phosphatidyltransferase, EC 2.7.8.8
   L-Serine + CDP-1,2-dianteisoheptadecanoylglycerol => CMP + 2 H+ + Dianteisoheptadecanoylphosphatidylserine  (cytosol)

108. anteisoheptadecanoyl-phosphatidylserine decarboxylase, EC 4.1.1.65
   2 H+ + Dianteisoheptadecanoylphosphatidylserine => CO2 + Dianteisoheptadecanoylphosphatidylethanolamine  (cytosol)

109. anteisoheptadecanoyl-Diacylglycerol kinase, EC 2.7.1.107
   ADP + 1,2-dianteisoheptadecanoyl-sn-glycerol 3-phosphate => ATP + 1,2-Dianteisoheptadecanoyl-sn-glycerol  (cytosol)

110. anteisoheptadecanoyl-UDP-glucosyltransferase (monoglucosyl)
   UDP-glucose + 1,2-Dianteisoheptadecanoyl-sn-glycerol => UDP + Monoglucosyl-1,2 dianteisoheptadecanoylglycerol  (cytosol)

111. anteisoheptadecanoyl-UDP-glucosyltransferase (diglucosyl)
   UDP-glucose + Monoglucosyl-1,2 dianteisoheptadecanoylglycerol => UDP + Diglucosyl-1,2 dianteisoheptadecanoylglycerol  (cytosol)

112. anteisoheptadecanoyl-lipoteichoic acid synthesis (n=24), linked, unsubstituted, EC 2.7.8.12
   24 CDPglycerol + Diglucosyl-1,2 dianteisoheptadecanoylglycerol <=> 24 CMP + 24 H+ + Anteisoheptadecanoyllipoteichoic acid (n=24), linked, unsubstituted  (cytosol)
   Genes: 575595_._3_._peg_._2031

113. anteisoheptadecanoyl-lipoteichoic acid synthesis (n=24), linked, glucose substituted, EC 2.4.1.52
   24 UDP-glucose + Anteisoheptadecanoyllipoteichoic acid (n=24), linked, unsubstituted <=> 24 UDP + Anteisoheptadecanoyllipoteichoic acid (n=24), linked, glucose substituted  (cytosol)
   Genes: 575595_._3_._peg_._2036

114. anteisoheptadecanoyl-lipoteichoic acid synthesis (n=24), unlinked, D-alanine substituted
   24 ATP + 24 D-Alanine + Anteisoheptadecanoyllipoteichoic acid (n=24), linked, unsubstituted => 24 PPi + 24 AMP + 48 H+ + Anteisoheptadecanoyllipoteichoic acid (n=24), linked, D-alanine substituted  (cytosol)
   Genes: 575595_._3_._peg_._1105

115. anteisoheptadecanoyl-lipoteichoic acid synthesis (n=24), linked, N-acetylglucosamine substituted, EC 2.7.8.-
   24 UDP-N-acetylglucosamine + Anteisoheptadecanoyllipoteichoic acid (n=24), linked, unsubstituted => 24 UDP + Anteisoheptadecanoyllipoteichoic acid (n=24), linked, N-acetyl-D-glucosamine  (cytosol)

116. NADH dehydrogenase (menaquinone-8 & 0 protons), EC 1.6.5.3
   NADH + H+ + Menaquinone 8 => NAD + Menaquinol 8  (cytosol)
   Genes: 575595_._3_._peg_._1003

117. quinone reductase, EC 1.6.5.2, 1.6.5.3
   NADH + H+ + 2-Demethylmenaquinone 8 <=> NAD + 2-Demethylmenaquinol 8  (cytosol)
   Genes: 575595_._3_._peg_._1003

118. rxn02687, EC 1.1.1.379, 1.2.1.-
   NAD + (R)-Mandelate <=> NADH + H+ + Benzoylformate  (cytosol)
   Genes: 575595_._3_._peg_._1049

119. 2-Aryl-2-methylmalonate carboxy-lyase, EC 4.1.1.76
   H+ + 2-Aryl-2-methylmalonate <=> CO2 + 2-Arylpropionate  (cytosol)
   Genes: 575595_._3_._peg_._1775

120. ATP:sedoheptulose 1-phosphotransferase, EC 2.7.1.3
   ATP + Volemulose <=> ADP + Sedoheptulose 1-phosphate  (cytosol)
   Genes: 575595_._3_._peg_._1371

121. reduced-riboflavin:NAD+ oxidoreductase, EC 1.5.1.30, 1.5.1.41
   NADH + 2 H+ + Riboflavin <=> NAD + Reduced riboflavin  (cytosol)
   Genes: 575595_._3_._peg_._560

122. NAD kinase (dTTP), EC 2.7.1.23
   NAD + TTP <=> NADP + H+ + dTDP  (cytosol)
   Genes: 575595_._3_._peg_._20

123. methionyl aminopeptidase
   H2O + gly-pro-L => Glycine + L-Proline  (cytosol)
   Genes: 575595_._3_._peg_._1943 or 575595_._3_._peg_._564

124. isotetradecanoyl-phosphatidate cytidylyltransferase, EC 2.7.7.41
   CTP + 1,2-diisotetradecanoyl-sn-glycerol 3-phosphate <=> PPi + H+ + CDP-1,2-diisotetradecanoylglycerol  (cytosol)
   Genes: 575595_._3_._peg_._498